One subsystem of SR_LR (itsamit/BovineGut), a genome-scale metabolic model of an organism or community that the file does not name: 4 reactions and 1 gene.
The model file names no subsystems; reactions are grouped by the subsystem or pathway that their identifiers have in BiGG, VMH, KEGG or MetaCyc, so a group may be only a fragment of its pathway.

- Sinapaldehyde + H2O + NAD <-> Sinapate + NADH + 2 H+ in the c0sr. sinapoyl aldehyde:NAD oxidoreductase (EC 1.2.1.68), encoded by fig|6666666.1104745.peg.1467.
- H2O + NADP + Sinapaldehyde <-> NADPH + 2 H+ + Sinapate in the c0sr. sinapoyl aldehyde:NADP oxidoreductase (EC 1.2.1.68), encoded by fig|6666666.1104745.peg.1467.
- Ferulaldehyde + H2O + NAD <-> Ferulate + NADH + 2 H+ in the c0sr. Coniferyl aldehyde:NAD oxidoreductase (EC 1.2.1.68), encoded by fig|6666666.1104745.peg.1467.
- H2O + NADP + Ferulaldehyde <-> NADPH + 2 H+ + Ferulate in the c0sr. Coniferyl aldehyde:NADP oxidoreductase (EC 1.2.1.68), encoded by fig|6666666.1104745.peg.1467.

Subsystem: Phenylpropanoid biosynthesis